A KEGG organism pathway
Organism: Blochmannia endosymbiont of Polyrhachis (Hedomyrma) turneri 675 (Prokaryotes > Bacteria > Enterobacteria > Blochmanniella)
Projected from a reference pathway through KEGG orthologs, so not all of it need apply to this organism.

## Reactions
* L-Leucine <=> 4-Methyl-2-oxopentanoate. L-Leucine + 2-Oxoglutarate <=> 4-Methyl-2-oxopentanoate + L-Glutamate (R01090, EC 2.6.1.42). Catalysed by branched-chain amino acid aminotransferase: ilvE (BTURN675_590).
* Enzyme N6-(dihydrolipoyl)lysine => Enzyme N6-(lipoyl)lysine. Enzyme N6-(dihydrolipoyl)lysine + NAD+ <=> Enzyme N6-(lipoyl)lysine + NADH + H+ (R07618, EC 1.8.1.4). Catalysed by dihydrolipoyl dehydrogenase: lpdA (BTURN675_146).
* L-Valine <=> 3-Methyl-2-oxobutanoic acid. L-Valine + 2-Oxoglutarate <=> 3-Methyl-2-oxobutanoic acid + L-Glutamate (R01214, EC 2.6.1.42). Catalysed by branched-chain amino acid aminotransferase: ilvE.
* L-Isoleucine <=> (S)-3-Methyl-2-oxopentanoic acid. L-Isoleucine + 2-Oxoglutarate <=> (S)-3-Methyl-2-oxopentanoic acid + L-Glutamate (R02199, EC 2.6.1.42). Catalysed by branched-chain amino acid aminotransferase: ilvE.

Name of this pathway: Valine, leucine and isoleucine degradation - Blochmannia endosymbiont of Polyrhachis (Hedomyrma) turneri 675
KEGG pathway bed00280
Class: Metabolism > Amino acid metabolism
